Nitrogen metabolism in Shigella sonnei Ss046
Subsystem of AGORA 1.03 Shigella sonnei Ss046, a genome-scale metabolic model of Shigella sonnei Ss046. It holds 9 reactions and 26 genes.

- Menaquinol 8 [cytosol] + Nitrate [extracellular space] -> H2O [extracellular space] + Menaquinone 8 [cytosol] + Nitrite [extracellular space]. Respiratory nitrate reductase, periplasmic (Menaquinol), encoded by 300269.11.peg.2618 and 300269.11.peg.2619 and 300269.11.peg.2620 and 300269.11.peg.2621 and 300269.11.peg.2622 and 300269.11.peg.2623 and 300269.11.peg.2624.
- 2 H+ [extracellular space] + 3 Menaquinol 8 [cytosol] + Nitrite [extracellular space] -> 2 H2O [extracellular space] + 3 Menaquinone 8 [cytosol] + Ammonium [extracellular space]. Ammonia-forming cytochrome c nitrite reductase, periplasmic (Menaquinol), encoded by 300269.11.peg.4895 and 300269.11.peg.4896 and 300269.11.peg.4897 and 300269.11.peg.4898 and 300269.11.peg.4899 and 300269.11.peg.4900 and 300269.11.peg.4901.
- 2 H+ [extracellular space] + Nitrite [extracellular space] + 3 Ubiquinol-8 [cytosol] -> 2 H2O [extracellular space] + Ammonium [extracellular space] + 3 Ubiquinone-8 [cytosol]. Ammonia-forming cytochrome c nitrite reductase, periplasmic (Ubiquinol), encoded by 300269.11.peg.4895 and 300269.11.peg.4896 and 300269.11.peg.4897 and 300269.11.peg.4898 and 300269.11.peg.4899 and 300269.11.peg.4900 and 300269.11.peg.4901.
- Nitrate [extracellular space] + Ubiquinol-8 [cytosol] -> H2O [extracellular space] + Nitrite [extracellular space] + Ubiquinone-8 [cytosol]. Respiratory nitrate reductase, periplasmic (Ubiquinol), encoded by 300269.11.peg.2618 and 300269.11.peg.2619 and 300269.11.peg.2620 and 300269.11.peg.2621 and 300269.11.peg.2622 and 300269.11.peg.2623 and 300269.11.peg.2624.
- NADH + 2 Nitric oxide + 2 O2 -> H+ + NAD+ + 2 Nitrate in the cytosol. nitric oxide dioxygenase (EC 1.14.12.17), encoded by g.720.peg.2603.
- 2 H+ [cytosol] + Nitrate [cytosol] + Ubiquinol-8 [cytosol] -> H2O [cytosol] + 2 H+ [extracellular space] + Nitrite [cytosol] + Ubiquinone-8 [cytosol]. Nitrate reductase (Ubiquinol-8), encoded by (300269.11.peg.1911 and 300269.11.peg.1912 and 300269.11.peg.1913 and 300269.11.peg.1914 and 300269.11.peg.1915) or (300269.11.peg.2270 and 300269.11.peg.2271 and 300269.11.peg.2272 and 300269.11.peg.2273 and 300269.11.peg.2274).
- 2 H+ [cytosol] + Menaquinol 8 [cytosol] + Nitrate [cytosol] -> H2O [cytosol] + 2 H+ [extracellular space] + Menaquinone 8 [cytosol] + Nitrite [cytosol]. Nitrate reductase (Menaquinol-8), encoded by (300269.11.peg.1911 and 300269.11.peg.1912 and 300269.11.peg.1913 and 300269.11.peg.1914 and 300269.11.peg.1915) or (300269.11.peg.2270 and 300269.11.peg.2271 and 300269.11.peg.2272 and 300269.11.peg.2273 and 300269.11.peg.2274).
- H+ + NADPH + Nitrate -> H2O + NADP+ + Nitrite in the cytosol. nitrate reductase NADPH, encoded by g.720.peg.901.
- NADPH + 2 Nitric oxide + 2 O2 -> H+ + NADP+ + 2 Nitrate in the cytosol. nitric oxide dioxygenase (EC 1.14.12.17), encoded by g.720.peg.2603.